One subsystem of 355276.3 (emmamglass/PATHGENN), a genome-scale metabolic model of Leptospira borgpetersenii serovar Hardjo-bovis str. L550: 8 reactions and 8 genes.
The model file names no subsystems; reactions are grouped by the subsystem or pathway that their identifiers have in BiGG, VMH, KEGG or MetaCyc, so a group may be only a fragment of its pathway.
Identifiers like lbj:LBJ_2130 are KEGG genes, often of other species, which seem to stand in for this genome's matching genes.

1. 5,10-methylenetetrahydromethanopterin:glycine hydroxymethyltransferase, EC 2.1.2.-, 2.1.2.1
   H4MPT + L-Serine <-> 5,10-Methylenetetrahydromethanopterin + H2O + Glycine  (cytosol)
   Genes: lbj:LBJ_2130

2. Methylamine:L-glutamate N-methyltransferase, EC 2.1.1.21
   L-Glutamate + Methanamine <-> N-Methyl-L-glutamate + NH3  (cytosol)
   Genes: thap:FNC98_11570

3. Fructose-Bisphosphate Aldolase, Putative, EC 4.1.2.13
   Glycerone-phosphate + Glyceraldehyde3-phosphate <-> D-fructose-1,6-bisphosphate  (cytosol)
   Genes: lbj:LBJ_1098

4. Phosphofructokinase, EC 2.7.1.11
   ATP + D-fructose-6-phosphate <-> D-fructose-1,6-bisphosphate + ADP + H+  (cytosol)
   Genes: lbl:LBL_4110

5. Fructose-1,6-Bisphosphatase, Putative / D-Fructose-1,6-Bisphosphate 1-Phosphohydrolase, Putative / Fbpase, Putative, EC 3.1.3.11
   H2O + D-fructose-1,6-bisphosphate <-> Phosphate + D-fructose-6-phosphate  (cytosol)
   Genes: lbj:LBJ_1370

6. Coenzyme B:coenzyme M:methanophenazine oxidoreductase, EC 1.8.98.1
   CoM-S-S-CoB + Dihydromethanophenazine <-> HTP + Methanophenazine + CoM  (cytosol)
   Genes: fpf:DCC35_03270

7. Formate dehydrogenase (NADP+), EC 1.17.1.10, 1.2.1.43
   NADP + Formate -> NADPH + CO2  (cytosol)
   Genes: dao:Desac_2111

8. carbon-monoxide,water:ferredoxin oxidoreductase, EC 1.2.7.4
   CO2 + 3 H+ + Reducedferredoxin <-> H2O + CO + Oxidizedferredoxin  (cytosol)
   Genes: tsl:A3L11_05140

Genes: lbj:LBJ_2130, thap:FNC98_11570, lbl:LBL_4110, lbj:LBJ_1098, fpf:DCC35_03270, lbj:LBJ_1370, dao:Desac_2111, tsl:A3L11_05140

Subsystem: Methane metabolism